STEROID METABOLISM in an organism or community that the file does not name
Subsystem of AUG25_reduced_model_CF_ZeLa_P4_Bio147 (LewisLabUCSD/iCHO3K), a genome-scale metabolic model of an organism or community that the file does not name. It holds 7 reactions and 14 genes.

reaction | equation | compartment | EC | gene rule | PMID
3Alpha, 7Alpha, 12Alpha-Trihydroxy-5Beta-Cholest-24-Enoyl Coenzyme A Hydratase | h2o + 3alpha,7alpha,12alpha-trihydroxy-5beta-cholest-24-enoyl coenzyme a -> (24r,25r)-3alpha,7alpha,12alpha,24-tetrahydroxy-5beta-cholestan-26-oyl coenzyme a | mitochondrion | - | Hsd17b4 | -
3-Hydroxyacyl Coenzyme A Dehydrogenase | NAD+ + (24r,25r)-3alpha,7alpha,12alpha,24-tetrahydroxy-5beta-cholestan-26-oyl coenzyme a <-> H+ + NADH + 3a,7a,12a-trihydroxy-5b-24-oxocholestanoyl coenzyme a | mitochondrion | - | Hsd17b10 or Hadha or Hadh | -
testicular 17-beta-hydroxysteroid dehydrogenase | H+ + NADPH + estrone cytosol <-> NADP+ + estradiol c | cytosol | 1.1.1.51, 1.1.1.62 | Hsd17b1 or Hsd17b8 | -
GapFill-R03089 | H+ + o2 + NADPH + estradiol c <-> h2o + NADP+ + estriol c | cytosol | - | LOC100751269 | -
17Beta-Estradiol 17-Dehydrogenase | H+ + NADPH + estrone cytosol -> NADP+ + estradiol c | endoplasmic reticulum | 1.1.1.51, 1.1.1.62 | LOC100762147 or Hsd17b2 or Hsd17b1 or Hsd17b7 or Hsd17b12 or Hsd17b11 or Hsd17b8 | -
17-beta-hydroxysteroid dehydrogenase | H+ + NADH + estrone cytosol -> NAD+ + estradiol c | endoplasmic reticulum | 1.1.1.51, 1.1.1.62 | Hsd17b2 or Hsd17b12 or Hsd17b3 | -
UDP-glucuronosyltransferase 1-10 precursor, microsomal | 2 udp-d-glucuronate + bilirubin cytosol -> 2 udp c9h11n2o12p2 + bilirubin beta-diglucuronide | endoplasmic reticulum | 2.4.1.95 | LOC100755423 | -